A KEGG organism pathway
Organism: Durio zibethinus (durian) (Eukaryotes > Plants > Eudicots > Mallow family) (part 1 of 6)
Derived from the reference map by orthology, which does not show that the pathway is active here.

Reaction sequence 1 (genes listed for only part of it)
(1) (S)-2,3-Epoxysqualene <=> Cycloartenol (R03200, EC 5.4.99.8). Catalysed by cycloartenol synthase: 111280304, 111301783, 111303485.
(2) Cycloartenol <=> 24-Methylidenecycloartanol. Cycloartenol + S-Adenosyl-L-methionine <=> 24-Methylidenecycloartanol + S-Adenosyl-L-homocysteine (R07481, EC 2.1.1.41). Catalysed by sterol 24-C-methyltransferase: 111305861, 111313689.
(3) 24-Methylidenecycloartanol <=> 3beta-Hydroxy-4beta,14alpha-dimethyl-9beta,19-cyclo-5alpha-ergost-24(24(1))-en-4alpha-carboxylate. 24-Methylidenecycloartanol + 6 Ferrocytochrome b5 + 3 Oxygen + 6 H+ <=> 3beta-Hydroxy-4beta,14alpha-dimethyl-9beta,19-cyclo-5alpha-ergost-24(24(1))-en-4alpha-carboxylate + 6 Ferricytochrome b5 + 4 H2O (R12377, EC 1.14.18.10). Catalysed by plant 4,4-dimethylsterol C-4alpha-methyl-monooxygenase: 111289871, 111305927, 111306357, 111315419.
(4) 3beta-Hydroxy-4beta,14alpha-dimethyl-9beta,19-cyclo-5alpha-ergost-24(24(1))-en-4alpha-carboxylate <=> Cycloeucalenone. 3beta-Hydroxy-4beta,14alpha-dimethyl-9beta,19-cyclo-5alpha-ergost-24(24(1))-en-4alpha-carboxylate + NAD+ <=> Cycloeucalenone + NADH + CO2 + H+ (R12371, EC 1.1.1.418). Catalysed by plant 3beta-hydroxysteroid-4alpha-carboxylate 3-dehydrogenase: 111279431, 111285384, 111303015, 111307734.
(5) Cycloeucalenone <=> Cycloeucalenol. Reaction R12399. No gene is listed for this step.
(6) Cycloeucalenol <=> Obtusifoliol (R03775, EC 5.5.1.9). Catalysed by cycloeucalenol cycloisomerase: CPI1 (111289822).
(7) Obtusifoliol <=> 4alpha-Methyl-5alpha-ergosta-8,14,24(28)-trien-3beta-ol. Obtusifoliol + 3 [Reduced NADPH---hemoprotein reductase] + 3 Oxygen <=> 4alpha-Methyl-5alpha-ergosta-8,14,24(28)-trien-3beta-ol + Formate + 3 [Oxidized NADPH---hemoprotein reductase] + 4 H2O (R05731, EC 1.14.14.154). Catalysed by sterol 14alpha-demethylase: 111290770, 111309322.
(8) 4alpha-Methyl-5alpha-ergosta-8,14,24(28)-trien-3beta-ol <=> 4alpha-Methylfecosterol. 4alpha-Methyl-5alpha-ergosta-8,14,24(28)-trien-3beta-ol + NADPH + H+ <=> 4alpha-Methylfecosterol + NADP+ (R07483, EC 1.3.1.70). Catalysed by Delta14-sterol reductase: 111294913, FK (111310992), 111315050.
(9) 4alpha-Methylfecosterol <=> 24-Methylenelophenol (R07484, EC 5.3.3.5). Catalysed by cholestenol Delta-isomerase: HYD1 (111300606).
(10) 24-Methylenelophenol <=> 24-Ethylidenelophenol. S-Adenosyl-L-methionine + 24-Methylenelophenol <=> S-Adenosyl-L-homocysteine + 24-Ethylidenelophenol (R05776, EC 2.1.1.143). Catalysed by 24-methylenesterol C-methyltransferase: 111301314, SMT3 (111312854), 111315270.
(11) 24-Ethylidenelophenol <=> 4alpha-Carboxy-stigmasta-7,24(24(1))-dien-3beta-ol. 24-Ethylidenelophenol + 6 Ferrocytochrome b5 + 3 Oxygen + 6 H+ <=> 4alpha-Carboxy-stigmasta-7,24(24(1))-dien-3beta-ol + 6 Ferricytochrome b5 + 4 H2O (R12379, EC 1.14.18.11). Catalysed by plant 4alpha-monomethylsterol monooxygenase: 111302145, 111303661.
(12) 4alpha-Carboxy-stigmasta-7,24(24(1))-dien-3beta-ol <=> Avenastenone. 4alpha-Carboxy-stigmasta-7,24(24(1))-dien-3beta-ol + NAD+ <=> Avenastenone + NADH + CO2 + H+ (R12376, EC 1.1.1.418). Catalysed by plant 3beta-hydroxysteroid-4alpha-carboxylate 3-dehydrogenase: 111279431, 111285384, 111303015, 111307734.
(13) Avenastenone <=> Delta7-Avenasterol. Reaction R12401. No gene is listed for this step.
(14) Delta7-Avenasterol <=> 5-Dehydroavenasterol. Delta7-Avenasterol + 2 Ferrocytochrome b5 + Oxygen + 2 H+ <=> 5-Dehydroavenasterol + 2 Ferricytochrome b5 + 2 H2O (R07486, EC 1.14.19.20). Catalysed by Delta7-sterol 5-desaturase: 111305756, 111305757.
(15) 5-Dehydroavenasterol <=> Isofucosterol (R07487, EC 1.3.1.21). Catalysed by 7-dehydrocholesterol reductase: 111275360, 111280710.
(16) Isofucosterol <=> beta-Sitosterol. Isofucosterol + NADPH + H+ <=> beta-Sitosterol + NADP+ (R07488, EC 1.3.1.-). Catalysed by Delta24-sterol reductase: 111283131, 111317559.
(17) From the product of step 9: 24-Methylenelophenol <=> 3beta-Hydroxyergosta-7,24(24(1))-dien-4alpha-carboxylate. 24-Methylenelophenol + 6 Ferrocytochrome b5 + 3 Oxygen + 6 H+ <=> 3beta-Hydroxyergosta-7,24(24(1))-dien-4alpha-carboxylate + 6 Ferricytochrome b5 + 4 H2O (R12378, EC 1.14.18.11). Catalysed by plant 4alpha-monomethylsterol monooxygenase: 111302145, 111303661.
(18) 3beta-Hydroxyergosta-7,24(24(1))-dien-4alpha-carboxylate <=> Episterone. 3beta-Hydroxyergosta-7,24(24(1))-dien-4alpha-carboxylate + NAD+ <=> Episterone + NADH + CO2 + H+ (R12375, EC 1.1.1.418). Catalysed by plant 3beta-hydroxysteroid-4alpha-carboxylate 3-dehydrogenase: 111279431, 111285384, 111303015, 111307734.
(19) Episterone <=> Episterol. Reaction R12400. No gene is listed for this step.
(20) Episterol <=> 5-Dehydroepisterol. Episterol + 2 Ferrocytochrome b5 + Oxygen + 2 H+ <=> 5-Dehydroepisterol + 2 Ferricytochrome b5 + 2 H2O (R07491, EC 1.14.19.20). Catalysed by Delta7-sterol 5-desaturase: 111305756, 111305757.
(21) 5-Dehydroepisterol <=> 24-Methylenecholesterol (R07492, EC 1.3.1.21). Catalysed by 7-dehydrocholesterol reductase: 111275360, 111280710.
(22) 24-Methylenecholesterol <=> Campesterol. 24-Methylenecholesterol + NADPH + H+ <=> Campesterol + NADP+ (R07493, EC 1.3.1.-). Catalysed by Delta24-sterol reductase: 111283131, 111317559.

Reaction sequence 2 (genes listed for only part of it)
(1) (9Z,12Z,15Z)-Octadecatrienoic acid <=> 13(S)-HPOT. (9Z,12Z,15Z)-Octadecatrienoic acid + Oxygen <=> 13(S)-HPOT (R07869, EC 1.13.11.12). Catalysed by lipoxygenase: 111274700, 111275045, 111280517, 111284930, 111285023, 111314449, 111314451, LOX6 (111317977), 111318743.
(2) 13(S)-HPOT <=> (9Z,15Z)-(13S)-12,13-Epoxyoctadeca-9,11,15-trienoic acid. 13(S)-HPOT <=> (9Z,15Z)-(13S)-12,13-Epoxyoctadeca-9,11,15-trienoic acid + H2O (R07863, EC 4.2.1.92). Catalysed by hydroperoxide dehydratase: 111308608, 111312658, 111315188.
(3) (9Z,15Z)-(13S)-12,13-Epoxyoctadeca-9,11,15-trienoic acid <=> (9S,13S,15Z)-12-Oxophyto-10,15-dienoate (R03402, EC 5.3.99.6). Catalysed by allene oxide cyclase: 111287431, 111288129, 111313644, 111318404.
(4) (9S,13S,15Z)-12-Oxophyto-10,15-dienoate <=> (9S,13S,15Z)-12-Oxo-10,11-dihydrophyto-15-enoate. (9S,13S,15Z)-12-Oxo-10,11-dihydrophyto-15-enoate + NADP+ <=> (9S,13S,15Z)-12-Oxophyto-10,15-dienoate + NADPH + H+ (R03401, EC 1.3.1.42). Catalysed by 12-oxophytodienoic acid reductase: 111274382, 111285821, 111289671, 111289687, 111290274, 111300470, 111303057, 111308571, 111308572, 111308573.
(5) (9S,13S,15Z)-12-Oxo-10,11-dihydrophyto-15-enoate <=> OPC8-CoA. Reaction R07887. No gene is listed for this step.
(6) OPC8-CoA <=> trans-2-Enoyl-OPC8-CoA. OPC8-CoA + FAD <=> trans-2-Enoyl-OPC8-CoA + FADH2 (R07888, EC 1.3.3.6). Catalysed by acyl-CoA oxidase: 111277031, 111282644, 111289685, 111290857, 111296251, 111299846, 111305297, ACX4 (111312061), 111316954.
(7) trans-2-Enoyl-OPC8-CoA <=> 3-Oxo-OPC8-CoA. 3-Hydroxy-OPC8-CoA <=> trans-2-Enoyl-OPC8-CoA + H2O (R07889, EC 4.2.1.17). Catalysed by enoyl-CoA hydratase/3-hydroxyacyl-CoA dehydrogenase: 111279702, 111283515, 111284788, 111284789, 111292937, 111299112. Alternatively: 3-Hydroxy-OPC8-CoA + NAD+ <=> 3-Oxo-OPC8-CoA + NADH + H+ (R07890, EC 1.1.1.211, 1.1.1.35). Catalysed by enoyl-CoA hydratase/3-hydroxyacyl-CoA dehydrogenase: 111279702, 111283515, 111284788, 111284789, 111292937, 111299112.
(8) 3-Oxo-OPC8-CoA <=> OPC6-CoA. OPC6-CoA + Acetyl-CoA <=> CoA + 3-Oxo-OPC8-CoA (R07891, EC 2.3.1.16). Catalysed by acetyl-CoA acyltransferase 1: 111279952, 111283804, 111289112, 111305385, 111307895.
(9) OPC6-CoA <=> trans-2-Enoyl-OPC6-CoA. OPC6-CoA + FAD <=> trans-2-Enoyl-OPC6-CoA + FADH2 (R07892, EC 1.3.3.6). Catalysed by acyl-CoA oxidase: 111277031, 111282644, 111289685, 111290857, 111296251, 111299846, 111305297, ACX4, 111316954.
(10) trans-2-Enoyl-OPC6-CoA <=> 3-Oxo-OPC6-CoA. 3-Hydroxy-OPC6-CoA <=> trans-2-Enoyl-OPC6-CoA + H2O (R07893, EC 4.2.1.17). Catalysed by enoyl-CoA hydratase/3-hydroxyacyl-CoA dehydrogenase: 111279702, 111283515, 111284788, 111284789, 111292937, 111299112. Alternatively: 3-Hydroxy-OPC6-CoA + NAD+ <=> 3-Oxo-OPC6-CoA + NADH + H+ (R07894, EC 1.1.1.211, 1.1.1.35). Catalysed by enoyl-CoA hydratase/3-hydroxyacyl-CoA dehydrogenase: 111279702, 111283515, 111284788, 111284789, 111292937, 111299112.
(11) 3-Oxo-OPC6-CoA <=> OPC4-CoA. OPC4-CoA + Acetyl-CoA <=> CoA + 3-Oxo-OPC6-CoA (R07895, EC 2.3.1.16). Catalysed by acetyl-CoA acyltransferase 1: 111279952, 111283804, 111289112, 111305385, 111307895.
(12) OPC4-CoA <=> trans-2-Enoyl-OPC4-CoA. OPC4-CoA + FAD <=> trans-2-Enoyl-OPC4-CoA + FADH2 (R07896, EC 1.3.3.6). Catalysed by acyl-CoA oxidase: 111277031, 111282644, 111289685, 111290857, 111296251, 111299846, 111305297, ACX4, 111316954.
(13) trans-2-Enoyl-OPC4-CoA <=> 3-Oxo-OPC4-CoA. 3-Hydroxy-OPC4-CoA <=> trans-2-Enoyl-OPC4-CoA + H2O (R07897, EC 4.2.1.17). Catalysed by enoyl-CoA hydratase/3-hydroxyacyl-CoA dehydrogenase: 111279702, 111283515, 111284788, 111284789, 111292937, 111299112. Alternatively: 3-Hydroxy-OPC4-CoA + NAD+ <=> 3-Oxo-OPC4-CoA + NADH + H+ (R07898, EC 1.1.1.211, 1.1.1.35). Catalysed by enoyl-CoA hydratase/3-hydroxyacyl-CoA dehydrogenase: 111279702, 111283515, 111284788, 111284789, 111292937, 111299112.
(14) 3-Oxo-OPC4-CoA <=> (+)-7-Isojasmonic acid CoA. (+)-7-Isojasmonic acid CoA + Acetyl-CoA <=> CoA + 3-Oxo-OPC4-CoA (R07899, EC 2.3.1.16). Catalysed by acetyl-CoA acyltransferase 1: 111279952, 111283804, 111289112, 111305385, 111307895.
(15) (+)-7-Isojasmonic acid CoA => (+)-7-Isojasmonic acid. Reaction R07902. No gene is listed for this step.

Reaction sequence 3 (genes listed for only part of it)
(1) L-Phenylalanine <=> trans-Cinnamate. L-Phenylalanine <=> trans-Cinnamate + Ammonia (R00697, EC 4.3.1.24). Catalysed by phenylalanine ammonia-lyase: 111284826, 111286787, 111293967, 111295400, 111296231, 111296683, 111310322, 111311841.
(2) trans-Cinnamate <=> 4-Coumarate. trans-Cinnamate + [Reduced NADPH---hemoprotein reductase] + Oxygen <=> 4-Coumarate + [Oxidized NADPH---hemoprotein reductase] + H2O (R02253, EC 1.14.14.91). Catalysed by trans-cinnamate 4-monooxygenase: 111285045, 111285451, 111301778, 111310044.
(3) New starting compound: L-Tyrosine <=> 4-Coumarate. Reaction R00737. No gene is listed for this step.
(4) 4-Coumarate <=> p-Coumaroyl-CoA. ATP + 4-Coumarate + CoA <=> AMP + Diphosphate + p-Coumaroyl-CoA (R01616, EC 6.2.1.12). Catalysed by 4-coumarate--CoA ligase: 111274763, 111277733, 111279044, 111280909, 111281047, 111284840, 111285230, 111286142, 111291061, 111294030, 111301477, 111303426, 111303525, 111315901, 111317475, ACOS5 (111317498).
(5) p-Coumaroyl-CoA <=> 4-Hydroxycinnamyl aldehyde. 4-Hydroxycinnamyl aldehyde + CoA + NADP+ <=> p-Coumaroyl-CoA + NADPH + H+ (R01615, EC 1.2.1.44). Catalysed by cinnamoyl-CoA reductase: 111274390, 111278784, 111280911, 111281115, 111286140, 111296144, 111302725.
(6) 4-Hydroxycinnamyl aldehyde <=> 4-Coumaryl alcohol. 4-Hydroxycinnamyl aldehyde + NADPH + H+ <=> 4-Coumaryl alcohol + NADP+ (R07437, EC 1.1.1.195). Catalysed by cinnamyl-alcohol dehydrogenase: 111279610, 111281780, 111291051, 111300650, 111308982, 111311424; cinnamyl-alcohol dehydrogenase: 111274109, 111275407, 111278566.
(7) From the product of step 4: p-Coumaroyl-CoA <=> 4-Coumaroylshikimate. p-Coumaroyl-CoA + Shikimate <=> CoA + 4-Coumaroylshikimate (R02416, EC 2.3.1.133). Catalysed by shikimate O-hydroxycinnamoyltransferase: 111274376, 111277821, 111277822, 111278781, 111279632, 111282809, 111283035, 111287656, 111288103, 111288257, 111289953, 111302886, 111306278, 111317468, 111317469, 111317685.
(8) 4-Coumaroylshikimate <=> 5-O-Caffeoylshikimic acid. 4-Coumaroylshikimate + [Reduced NADPH---hemoprotein reductase] + Oxygen <=> 5-O-Caffeoylshikimic acid + [Oxidized NADPH---hemoprotein reductase] + H2O (R06582, EC 1.14.14.96). Catalysed by 5-O-(4-coumaroyl)-D-quinate 3'-monooxygenase: CYP98A3 (111293639).
(9) 5-O-Caffeoylshikimic acid <=> Caffeoyl-CoA. 5-O-Caffeoylshikimic acid + CoA <=> Caffeoyl-CoA + Shikimate (R07433, EC 2.3.1.133). Catalysed by shikimate O-hydroxycinnamoyltransferase: 111274376, 111277821, 111277822, 111278781, 111279632, 111282809, 111283035, 111287656, 111288103, 111288257, 111289953, 111302886, 111306278, 111317468, 111317469, 111317685.
(10) Caffeoyl-CoA <=> Feruloyl-CoA. S-Adenosyl-L-methionine + Caffeoyl-CoA <=> S-Adenosyl-L-homocysteine + Feruloyl-CoA (R01942, EC 2.1.1.104). Catalysed by caffeoyl-CoA O-methyltransferase: 111282216, 111282333, 111284990, 111288091, 111288157, 111296165, 111299150, 111300742, 111307256, 111308951, 111317993.
(11) Feruloyl-CoA <=> Coniferyl aldehyde. Coniferyl aldehyde + CoA + NADP+ <=> Feruloyl-CoA + NADPH + H+ (R02193, EC 1.2.1.44). Catalysed by cinnamoyl-CoA reductase: 111274390, 111278784, 111280911, 111281115, 111286140, 111296144, 111302725.
(12) Coniferyl aldehyde <=> Coniferyl alcohol. Coniferyl alcohol + NADP+ <=> Coniferyl aldehyde + NADPH + H+ (R02593, EC 1.1.1.195). Catalysed by cinnamyl-alcohol dehydrogenase: 111279610, 111281780, 111291051, 111300650, 111308982, 111311424; cinnamyl-alcohol dehydrogenase: 111274109, 111275407, 111278566.
(13) From the product of step 11: Coniferyl aldehyde <=> 5-Hydroxyconiferaldehyde. Coniferyl aldehyde + NADPH + H+ + Oxygen <=> 5-Hydroxyconiferaldehyde + NADP+ + H2O (R06572, EC 1.14.13.-). Catalysed by ferulate-5-hydroxylase: 111291905, 111300806, 111308820, 111317224.
(14) 5-Hydroxyconiferaldehyde <=> Sinapoyl aldehyde. 5-Hydroxyconiferaldehyde + S-Adenosyl-L-methionine <=> Sinapoyl aldehyde + S-Adenosyl-L-homocysteine (R06576, EC 2.1.1.68). Catalysed by caffeic acid 3-O-methyltransferase / acetylserotonin O-methyltransferase / flavone 3'-O-methyltransferase: 111277023, 111277024, 111279472, 111279932, OMT1 (111289581), 111294125, 111295573, 111296804, 111297033, 111298242, 111302720, 111302721.
(15) Sinapoyl aldehyde <=> Sinapyl alcohol. Sinapyl alcohol + NADP+ <=> Sinapoyl aldehyde + NADPH + H+ (R03918, EC 1.1.1.195). Catalysed by cinnamyl-alcohol dehydrogenase: 111279610, 111281780, 111291051, 111300650, 111308982, 111311424; cinnamyl-alcohol dehydrogenase: 111274109, 111275407, 111278566.

Reaction sequence 4
(1) Phytyl diphosphate + Homogentisate <=> 2-Methyl-6-phytylquinol. Phytyl diphosphate + Homogentisate <=> 2-Methyl-6-phytylquinol + Diphosphate + CO2 (R07500, EC 2.5.1.115). Catalysed by homogentisate phytyltransferase / homogentisate geranylgeranyltransferase: 111284703, 111303440.
(2) 2-Methyl-6-phytylquinol <=> 2,3-Dimethyl-5-phytylquinol. 2-Methyl-6-phytylquinol + S-Adenosyl-L-methionine <=> 2,3-Dimethyl-5-phytylquinol + S-Adenosyl-L-homocysteine (R07501, EC 2.1.1.295). Catalysed by MPBQ/MSBQ methyltransferase: 111305232, 111307356, 111314269.
(3) 2,3-Dimethyl-5-phytylquinol <=> gamma-Tocopherol (R07502, EC 5.5.1.24). Catalysed by tocopherol cyclase: VTE1 (111302940).
(4) gamma-Tocopherol <=> alpha-Tocopherol. S-Adenosyl-L-methionine + gamma-Tocopherol <=> S-Adenosyl-L-homocysteine + alpha-Tocopherol (R07236, EC 2.1.1.95). Catalysed by tocopherol O-methyltransferase: 111276925, 111277748, 111296546.
(5) From the product of step 1: 2-Methyl-6-phytylquinol <=> delta-Tocopherol (R07503, EC 5.5.1.24). Catalysed by tocopherol cyclase: VTE1.
(6) delta-Tocopherol <=> beta-Tocopherol. delta-Tocopherol + S-Adenosyl-L-methionine <=> beta-Tocopherol + S-Adenosyl-L-homocysteine (R07504, EC 2.1.1.95). Catalysed by tocopherol O-methyltransferase: 111276925, 111277748, 111296546.
(7) From the substrate of step 1: Geranylgeranyl diphosphate + Homogentisate <=> 6-Geranylgeranyl-2-methylbenzene-1,4-diol. Geranylgeranyl diphosphate + Homogentisate <=> Diphosphate + 6-Geranylgeranyl-2-methylbenzene-1,4-diol + CO2 (R10708, EC 2.5.1.116). Catalysed by homogentisate phytyltransferase / homogentisate geranylgeranyltransferase: 111284703, 111303440.
(8) 6-Geranylgeranyl-2-methylbenzene-1,4-diol <=> 6-Geranylgeranyl-2,3-dimethylbenzene-1,4-diol. S-Adenosyl-L-methionine + 6-Geranylgeranyl-2-methylbenzene-1,4-diol <=> S-Adenosyl-L-homocysteine + 6-Geranylgeranyl-2,3-dimethylbenzene-1,4-diol (R10710, EC 2.1.1.295). Catalysed by MPBQ/MSBQ methyltransferase: 111305232, 111307356, 111314269.
(9) 6-Geranylgeranyl-2,3-dimethylbenzene-1,4-diol <=> gamma-Tocotrienol. gamma-Tocotrienol <=> 6-Geranylgeranyl-2,3-dimethylbenzene-1,4-diol (R10624, EC 5.5.1.24). Catalysed by tocopherol cyclase: VTE1.
(10) gamma-Tocotrienol <=> alpha-Tocotrienol. S-Adenosyl-L-methionine + gamma-Tocotrienol <=> S-Adenosyl-L-homocysteine + alpha-Tocotrienol (R10491, EC 2.1.1.95). Catalysed by tocopherol O-methyltransferase: 111276925, 111277748, 111296546.
(11) From the product of step 7: 6-Geranylgeranyl-2-methylbenzene-1,4-diol <=> delta-Tocotrienol. delta-Tocotrienol <=> 6-Geranylgeranyl-2-methylbenzene-1,4-diol (R10623, EC 5.5.1.24). Catalysed by tocopherol cyclase: VTE1.
(12) delta-Tocotrienol <=> beta-Tocotrienol. S-Adenosyl-L-methionine + delta-Tocotrienol <=> S-Adenosyl-L-homocysteine + beta-Tocotrienol (R10492, EC 2.1.1.95). Catalysed by tocopherol O-methyltransferase: 111276925, 111277748, 111296546.

Reaction sequence 5 (genes listed for only part of it)
(1) Geranylgeranyl diphosphate <=> Prephytoene diphosphate. 2 Geranylgeranyl diphosphate <=> Diphosphate + Prephytoene diphosphate (R02065, EC 2.5.1.32). Catalysed by 15-cis-phytoene synthase: 111292982, PSY (111305821), 111316332.
(2) Prephytoene diphosphate <=> 15-cis-Phytoene. Prephytoene diphosphate <=> Diphosphate + 15-cis-Phytoene (R04218, EC 2.5.1.32). Catalysed by 15-cis-phytoene synthase: 111292982, PSY, 111316332.
(3) 15-cis-Phytoene <=> 15,9'-dicis-Phytofluene. 15-cis-Phytoene + Plastoquinone <=> 15,9'-dicis-Phytofluene + Plastoquinol (R09653, EC 1.3.5.5). Catalysed by 15-cis-phytoene desaturase: 111307810.
(4) 15,9'-dicis-Phytofluene <=> 9,15,9'-tricis-zeta-Carotene. 15,9'-dicis-Phytofluene + Plastoquinone <=> 9,15,9'-tricis-zeta-Carotene + Plastoquinol (R09654, EC 1.3.5.5). Catalysed by 15-cis-phytoene desaturase: 111307810.
(5) 9,15,9'-tricis-zeta-Carotene <=> 9,9'-dicis-zeta-Carotene (R09655, EC 5.2.1.12). Catalysed by zeta-carotene isomerase: Z-ISO (111298953).
(6) 9,9'-dicis-zeta-Carotene <=> 7,9,9'-tricis-Neurosporene. 9,9'-dicis-zeta-Carotene + Quinone <=> 7,9,9'-tricis-Neurosporene + Hydroquinone (R09656, EC 1.3.5.6). Catalysed by zeta-carotene desaturase: ZDS (111277201), 111296669.
(7) 7,9,9'-tricis-Neurosporene <=> 7,9,7',9'-tetracis-Lycopene. 7,9,9'-tricis-Neurosporene + Quinone <=> 7,9,7',9'-tetracis-Lycopene + Hydroquinone (R09658, EC 1.3.5.6). Catalysed by zeta-carotene desaturase: ZDS, 111296669.
(8) 7,9,7',9'-tetracis-Lycopene <=> Lycopene (R07512, EC 5.2.1.13). Catalysed by prolycopene isomerase: CRTISO (111311628).
(9) From the product of step 2: 15-cis-Phytoene <=> all-trans-Phytofluene. Reaction R09692. No gene is listed for this step.
(10) all-trans-Phytofluene <=> all-trans-zeta-Carotene. all-trans-Phytofluene + Acceptor <=> all-trans-zeta-Carotene + Reduced acceptor (R04787, EC 1.3.5.5). Catalysed by 15-cis-phytoene desaturase: 111307810.
(11) all-trans-zeta-Carotene <=> all-trans-Neurosporene. all-trans-zeta-Carotene + Reduced acceptor + Oxygen <=> all-trans-Neurosporene + 2 H2O + Acceptor (R04798, EC 1.3.5.6). Catalysed by zeta-carotene desaturase: ZDS, 111296669.
(12) all-trans-Neurosporene <=> Lycopene. all-trans-Neurosporene + Reduced acceptor + Oxygen <=> Lycopene + Acceptor + 2 H2O (R04800, EC 1.3.5.6). Catalysed by zeta-carotene desaturase: ZDS, 111296669.

Reaction sequence 6
(1) D-Ribulose 1,5-bisphosphate <=> 2-Phosphoglycolate + 3-Phospho-D-glycerate. D-Ribulose 1,5-bisphosphate + Oxygen <=> 3-Phospho-D-glycerate + 2-Phosphoglycolate (R03140, EC 4.1.1.39). Catalysed by ribulose-bisphosphate carboxylase large chain: rbcL (36165473); ribulose-bisphosphate carboxylase small chain: 111285198, 111313636.
(2) 2-Phosphoglycolate <=> Glycolate. 2-Phosphoglycolate + H2O <=> Glycolate + Orthophosphate (R01334, EC 3.1.3.18). Catalysed by phosphoglycolate phosphatase: 111276801, PGLP2 (111281168).
(3) Glycolate + Oxygen <=> Glyoxylate + Hydrogen peroxide (R00475, EC 1.1.3.15). Catalysed by (S)-2-hydroxy-acid oxidase: 111274724, 111274844, 111276008, 111280735, 111281106, 111287388, 111300219.
(4) Hydrogen peroxide <=> Oxygen. 2 Hydrogen peroxide <=> Oxygen + 2 H2O (R00009, EC 1.11.1.6). Catalysed by catalase: 111292821, 111312910, 111315242.
(5) From the product of step 3: Glyoxylate + L-Glutamate <=> 2-Oxoglutarate + Glycine. Glycine + 2-Oxoglutarate <=> Glyoxylate + L-Glutamate (R00372, EC 2.6.1.4, 2.6.1.44). Catalysed by alanine-glyoxylate transaminase / (R)-3-amino-2-methylpropionate-pyruvate transaminase: 111279663, AGT2 (111293087), 111307641, 111307642; alanine-glyoxylate transaminase / serine-glyoxylate transaminase / serine-pyruvate transaminase: 111302022, 111303935; glutamate--glyoxylate aminotransferase: 111287321, AOAT2 (111317434).
* Alternative to step 5: Glyoxylate => Glycine. L-Alanine + Glyoxylate <=> Pyruvate + Glycine (R00369, EC 2.6.1.44). Catalysed by alanine-glyoxylate transaminase / (R)-3-amino-2-methylpropionate-pyruvate transaminase: 111279663, AGT2, 111307641, 111307642; alanine-glyoxylate transaminase / serine-glyoxylate transaminase / serine-pyruvate transaminase: 111302022, 111303935; glutamate--glyoxylate aminotransferase: 111287321, AOAT2.
(6) Glycine <=> L-Serine. 5,10-Methylenetetrahydrofolate + Glycine + H2O <=> Tetrahydrofolate + L-Serine (R00945, EC 2.1.2.1). Catalysed by glycine hydroxymethyltransferase: 111282320, 111286330, 111287915, 111299283, 111300697, 111307834, 111308882, SHM7 (111312345), 111312483, 111314917, 111315601, 111316157.
(7) L-Serine + Glyoxylate <=> Hydroxypyruvate + Glycine (R00588, EC 2.6.1.45). Catalysed by alanine-glyoxylate transaminase / serine-glyoxylate transaminase / serine-pyruvate transaminase: 111302022, 111303935.
(8) Hydroxypyruvate <=> D-Glycerate. D-Glycerate + NAD+ <=> Hydroxypyruvate + NADH + H+ (R01388, EC 1.1.1.29, 1.1.1.81). Catalysed by glycerate dehydrogenase: HPR (111308221), 111317662; glyoxylate/hydroxypyruvate reductase: 111290024, 111304648, 111305921, 111305922. Alternatively: D-Glycerate + NADP+ <=> Hydroxypyruvate + NADPH + H+ (R01392, EC 1.1.1.79, 1.1.1.81). Catalysed by glyoxylate/hydroxypyruvate reductase: 111290024, 111304648, 111305921, 111305922; glyoxylate/succinic semialdehyde reductase: 111281325, 111305509, 111314477.
(9) D-Glycerate <=> 3-Phospho-D-glycerate. ATP + D-Glycerate <=> ADP + 3-Phospho-D-glycerate (R01514, EC 2.7.1.31). Catalysed by D-glycerate 3-kinase: 111280714, 111318559.
(10) From the product of step 7: Glycine <=> Ammonia. Glycine + Tetrahydrofolate + NAD+ <=> 5,10-Methylenetetrahydrofolate + Ammonia + CO2 + NADH + H+ (R01221, EC 1.4.1.27). Catalysed by glycine cleavage system P protein (glycine dehydrogenase): 111284907, 111299271, 111302982; dihydrolipoyl dehydrogenase: 111280077, 111280178, 111306914, MTLPD2 (111306958); glycine cleavage system T protein (aminomethyltransferase): 111281312; glycine cleavage system H protein: 111282366, 111286405, 111291176, 111298226, 111308539, 111315080.

Reaction sequence 7
(1) Pyruvate <=> (S)-2-Acetolactate. (S)-2-Acetolactate + CO2 <=> 2 Pyruvate (R00226, EC 2.2.1.6). Catalysed by acetolactate synthase I/II/III large subunit: 111279230, 111288306, 111302506, 111307744, 111307745; acetolactate synthase I/III small subunit: 111278013, 111307647.
(2) (S)-2-Acetolactate <=> 3-Hydroxy-3-methyl-2-oxobutanoic acid (R05071, EC 1.1.1.86). Catalysed by ketol-acid reductoisomerase: 111292296, 111299712, 111316797.
(3) 3-Hydroxy-3-methyl-2-oxobutanoic acid <=> (R)-2,3-Dihydroxy-3-methylbutanoate. (R)-2,3-Dihydroxy-3-methylbutanoate + NADP+ <=> 3-Hydroxy-3-methyl-2-oxobutanoic acid + NADPH + H+ (R04440, EC 1.1.1.86). Catalysed by ketol-acid reductoisomerase: 111292296, 111299712, 111316797.
* Alternative to steps 2-3: (S)-2-Acetolactate => (R)-2,3-Dihydroxy-3-methylbutanoate. (R)-2,3-Dihydroxy-3-methylbutanoate + NADP+ <=> (S)-2-Acetolactate + NADPH + H+ (R04439, EC 1.1.1.86). Catalysed by ketol-acid reductoisomerase: 111292296, 111299712, 111316797.
(4) (R)-2,3-Dihydroxy-3-methylbutanoate <=> 3-Methyl-2-oxobutanoic acid. (R)-2,3-Dihydroxy-3-methylbutanoate <=> 3-Methyl-2-oxobutanoic acid + H2O (R04441, EC 4.2.1.9). Catalysed by dihydroxy-acid dehydratase: 111279950, 111289110, 111307893.
(5) 3-Methyl-2-oxobutanoic acid <=> L-Valine. L-Valine + 2-Oxoglutarate <=> 3-Methyl-2-oxobutanoic acid + L-Glutamate (R01214, EC 2.6.1.42). Catalysed by branched-chain amino acid aminotransferase: 111298171, 111299918, 111308180, 111308626, 111312518, 111315482, 111317033.
(6) New starting compound: 2-Oxobutanoate <=> (S)-2-Aceto-2-hydroxybutanoate. Pyruvate + 2-Oxobutanoate <=> (S)-2-Aceto-2-hydroxybutanoate + CO2 (R08648, EC 2.2.1.6). Catalysed by acetolactate synthase I/II/III large subunit: 111279230, 111288306, 111302506, 111307744, 111307745; acetolactate synthase I/III small subunit: 111278013, 111307647.
(7) (S)-2-Aceto-2-hydroxybutanoate <=> (R)-3-Hydroxy-3-methyl-2-oxopentanoate (R05069, EC 1.1.1.86). Catalysed by ketol-acid reductoisomerase: 111292296, 111299712, 111316797.
(8) (R)-3-Hydroxy-3-methyl-2-oxopentanoate <=> (R)-2,3-Dihydroxy-3-methylpentanoate. (R)-2,3-Dihydroxy-3-methylpentanoate + NADP+ <=> (R)-3-Hydroxy-3-methyl-2-oxopentanoate + NADPH + H+ (R05068, EC 1.1.1.86). Catalysed by ketol-acid reductoisomerase: 111292296, 111299712, 111316797.
(9) (R)-2,3-Dihydroxy-3-methylpentanoate <=> (S)-3-Methyl-2-oxopentanoic acid. (R)-2,3-Dihydroxy-3-methylpentanoate <=> (S)-3-Methyl-2-oxopentanoic acid + H2O (R05070, EC 4.2.1.9). Catalysed by dihydroxy-acid dehydratase: 111279950, 111289110, 111307893.
(10) (S)-3-Methyl-2-oxopentanoic acid <=> L-Isoleucine. L-Isoleucine + 2-Oxoglutarate <=> (S)-3-Methyl-2-oxopentanoic acid + L-Glutamate (R02199, EC 2.6.1.42). Catalysed by branched-chain amino acid aminotransferase: 111298171, 111299918, 111308180, 111308626, 111312518, 111315482, 111317033.

Reaction sequence 8
(1) 5-Phospho-alpha-D-ribose 1-diphosphate <=> 1-(5-Phospho-D-ribosyl)-ATP. 1-(5-Phospho-D-ribosyl)-ATP + Diphosphate <=> ATP + 5-Phospho-alpha-D-ribose 1-diphosphate (R01071, EC 2.4.2.17). Catalysed by ATP phosphoribosyltransferase: 111282240, 111298186.
(2) 1-(5-Phospho-D-ribosyl)-ATP <=> Phosphoribosyl-AMP. 1-(5-Phospho-D-ribosyl)-ATP + H2O <=> Phosphoribosyl-AMP + Diphosphate (R04035, EC 3.6.1.31). Catalysed by phosphoribosyl-AMP cyclohydrolase / phosphoribosyl-ATP pyrophosphohydrolase: AT-IE (111311120).
(3) Phosphoribosyl-AMP <=> 5-(5-Phospho-D-ribosylaminoformimino)-1-(5-phosphoribosyl)-imidazole-4-carboxamide. Phosphoribosyl-AMP + H2O <=> 5-(5-Phospho-D-ribosylaminoformimino)-1-(5-phosphoribosyl)-imidazole-4-carboxamide (R04037, EC 3.5.4.19). Catalysed by phosphoribosyl-AMP cyclohydrolase / phosphoribosyl-ATP pyrophosphohydrolase: AT-IE.
(4) 5-(5-Phospho-D-ribosylaminoformimino)-1-(5-phosphoribosyl)-imidazole-4-carboxamide <=> N-(5'-Phospho-D-1'-ribulosylformimino)-5-amino-1-(5''-phospho-D-ribosyl)-4-imidazolecarboxamide (R04640, EC 5.3.1.16). Catalysed by phosphoribosylformimino-5-aminoimidazole carboxamide ribotide isomerase: 111298030, 111310982.
(5) N-(5'-Phospho-D-1'-ribulosylformimino)-5-amino-1-(5''-phospho-D-ribosyl)-4-imidazolecarboxamide <=> D-erythro-1-(Imidazol-4-yl)glycerol 3-phosphate. N-(5'-Phospho-D-1'-ribulosylformimino)-5-amino-1-(5''-phospho-D-ribosyl)-4-imidazolecarboxamide + L-Glutamine <=> D-erythro-1-(Imidazol-4-yl)glycerol 3-phosphate + 1-(5'-Phosphoribosyl)-5-amino-4-imidazolecarboxamide + L-Glutamate (R04558, EC 4.3.2.10). Catalysed by imidazole glycerol-phosphate synthase: 111291758, 111316641.
(6) D-erythro-1-(Imidazol-4-yl)glycerol 3-phosphate <=> 3-(Imidazol-4-yl)-2-oxopropyl phosphate. D-erythro-1-(Imidazol-4-yl)glycerol 3-phosphate <=> 3-(Imidazol-4-yl)-2-oxopropyl phosphate + H2O (R03457, EC 4.2.1.19). Catalysed by imidazoleglycerol-phosphate dehydratase: 111298507.
(7) 3-(Imidazol-4-yl)-2-oxopropyl phosphate <=> L-Histidinol phosphate. L-Histidinol phosphate + 2-Oxoglutarate <=> 3-(Imidazol-4-yl)-2-oxopropyl phosphate + L-Glutamate (R03243, EC 2.6.1.9). Catalysed by histidinol-phosphate aminotransferase: 111276728.
(8) L-Histidinol phosphate <=> L-Histidinol. L-Histidinol phosphate + H2O <=> L-Histidinol + Orthophosphate (R03013, EC 3.1.3.15). Catalysed by inositol-phosphate phosphatase / L-galactose 1-phosphate phosphatase / histidinol-phosphatase: IMPL2 (111297018).
(9) L-Histidinol <=> L-Histidinal. L-Histidinol + NAD+ <=> L-Histidinal + NADH + H+ (R03012, EC 1.1.1.23). Catalysed by histidinol dehydrogenase: 111278859, 111281189.
(10) L-Histidinal <=> L-Histidine. L-Histidinal + H2O + NAD+ <=> L-Histidine + NADH + H+ (R01163, EC 1.1.1.23). Catalysed by histidinol dehydrogenase: 111278859, 111281189.

Reaction sequence 9
(1) L-Glutamate <=> L-Glutamyl-tRNA(Glu). tRNA(Glu) + L-Glutamate + ATP <=> L-Glutamyl-tRNA(Glu) + Diphosphate + AMP (R05578, EC 6.1.1.17). Catalysed by glutamyl-tRNA synthetase: ERS (111282722), 111308083, 111310436.
(2) L-Glutamyl-tRNA(Glu) <=> (S)-4-Amino-5-oxopentanoate. L-Glutamyl-tRNA(Glu) + NADPH + H+ <=> (S)-4-Amino-5-oxopentanoate + tRNA(Glu) + NADP+ (R04109, EC 1.2.1.70). Catalysed by glutamyl-tRNA reductase: 111282611, 111312492, 111315500.
(3) (S)-4-Amino-5-oxopentanoate <=> 5-Aminolevulinate. 5-Aminolevulinate <=> (S)-4-Amino-5-oxopentanoate (R02272, EC 5.4.3.8). Catalysed by glutamate-1-semialdehyde 2,1-aminomutase: 111285138, 111289376, 111314011.
(4) 5-Aminolevulinate <=> Porphobilinogen. 2 5-Aminolevulinate <=> Porphobilinogen + 2 H2O (R00036, EC 4.2.1.24). Catalysed by porphobilinogen synthase: 111298263, 111315646.
(5) Porphobilinogen <=> Hydroxymethylbilane. 4 Porphobilinogen + H2O <=> Hydroxymethylbilane + 4 Ammonia (R00084, EC 2.5.1.61). Catalysed by hydroxymethylbilane synthase: 111282267, 111309219.
(6) Hydroxymethylbilane <=> Uroporphyrinogen III. Hydroxymethylbilane <=> Uroporphyrinogen III + H2O (R03165, EC 4.2.1.75). Catalysed by uroporphyrinogen-III synthase: 111312639, 111315413.
(7) Uroporphyrinogen III <=> Coproporphyrinogen III. Uroporphyrinogen III <=> Coproporphyrinogen III + 4 CO2 (R03197, EC 4.1.1.37). Catalysed by uroporphyrinogen decarboxylase: HEME1 (111275910), 111293965, 111297881.
(8) Coproporphyrinogen III <=> Protoporphyrinogen IX. Coproporphyrinogen III + Oxygen <=> Protoporphyrinogen IX + 2 CO2 + 2 H2O (R03220, EC 1.3.3.3). Catalysed by coproporphyrinogen III oxidase: LIN2 (111305633).
(9) Protoporphyrinogen IX <=> Protoporphyrin. Protoporphyrinogen IX + 3 Oxygen <=> Protoporphyrin + 3 Hydrogen peroxide (R03222, EC 1.3.3.4). Catalysed by protoporphyrinogen/coproporphyrinogen III oxidase: 111304931, 111314019, HEMG2 (111316558).
(10) Protoporphyrin <=> Heme. Protoporphyrin + Fe2+ <=> Heme + 2 H+ (R00310, EC 4.98.1.1). Catalysed by protoporphyrin/coproporphyrin ferrochelatase: 111299279, 111299699.

Reaction sequence 10
(1) Chorismate <=> Isochorismate (R01717, EC 5.4.4.2). Catalysed by menaquinone-specific isochorismate synthase: 111312341; isochorismate synthase / 2-succinyl-5-enolpyruvyl-6-hydroxy-3-cyclohexene-1-carboxylate synthase / 2-succinyl-6-hydroxy-2,4-cyclohexadiene-1-carboxylate synthase / o-succinylbenzoate synthase: PHYLLO (111318210).
(2) Isochorismate <=> 2-Succinyl-5-enolpyruvyl-6-hydroxy-3-cyclohexene-1-carboxylate. Isochorismate + 2-Oxoglutarate <=> 2-Succinyl-5-enolpyruvyl-6-hydroxy-3-cyclohexene-1-carboxylate + CO2 (R08165, EC 2.2.1.9). Catalysed by isochorismate synthase / 2-succinyl-5-enolpyruvyl-6-hydroxy-3-cyclohexene-1-carboxylate synthase / 2-succinyl-6-hydroxy-2,4-cyclohexadiene-1-carboxylate synthase / o-succinylbenzoate synthase: PHYLLO.

This pathway is Biosynthesis of secondary metabolites - Durio zibethinus (durian).
KEGG pathway dzi01110
Class: Pathway map
